Vitamins & Cofactor Biosynthesis in an organism or community that the file does not name
Subsystem of BiGG (Jingyi-Cai/OptME), a genome-scale metabolic model of an organism or community that the file does not name. It holds 37 reactions.
The model file names no subsystems; reactions are grouped by the subsystem or pathway that their identifiers have in BiGG, VMH, KEGG or MetaCyc, so a group may be only a fragment of its pathway.

1. [acyl-carrier-protein] phosphodiesterase (ACPpds), EC 3.1.4.14
   Acyl carrier protein + H2O -> Apoprotein + H+ + Pantetheine 4'-phosphate  (cytosol)

2. 2-phospho-L-lactate synthase (2PLS)
   GTP + L-Lactate -> 2-phospho-L-lactate + GDP + H+  (cytosol)

3. LPPG synthetase (LPPGS), EC 2.7.7.68
   2-phospho-L-lactate + GTP + H+ -> Lactyl-(2)-diphospho-(5')-guanosine + Diphosphate  (cytosol)

4. LPPG:Fo 2-phospho-L-lactate transferase (LPFPLT), EC 2.7.8.28
   7,8-didemethyl-8-hydroxy-5-deazariboflavin + Lactyl-(2)-diphospho-(5')-guanosine -> Coenzyme ferredoxin 420-0 + GMP + H+  (cytosol)

5. GF4GL 0 (GF4GL_0), EC 6.3.2.31
   Coenzyme ferredoxin 420-0 + L-Glutamate + GTP -> Coenzyme ferredoxin 420-1 + GDP + H+ + Phosphate  (cytosol)

6. GF4GL 1 (GF4GL_1), EC 6.3.2.34
   Coenzyme ferredoxin 420-1 + L-Glutamate + GTP -> Coenzyme ferredoxin 420-2 (oxidized) + GDP + H+ + Phosphate  (cytosol)

7. CF3Sa, EC 2.7.7.
   ATP + Coenzyme ferredoxin 420-2 (oxidized) -> Coenzyme F390 (adenosine) + Diphosphate  (cytosol)

8. CF3Ha
   Coenzyme F390 (adenosine) + H2O -> AMP + Coenzyme ferredoxin 420-2 (oxidized) + H+  (cytosol)

9. CF3Sg, EC 2.7.7.
   Coenzyme ferredoxin 420-2 (oxidized) + GTP -> Coenzyme F390 (guanosine) + Diphosphate  (cytosol)

10. CF3Hg
   Coenzyme F390 (guanosine) + H2O -> Coenzyme ferredoxin 420-2 (oxidized) + GMP + H+  (cytosol)

11. IPDDI3y
   Coenzyme ferredoxin 420-2 (oxidized) + H+ + Isopentenyl diphosphate + NADPH -> Dimethylallyl diphosphate + Coenzyme ferredoxin 420-2 (reduced) + NADP+  (cytosol)

12. GF4GL 2 (GF4GL_2)
   Coenzyme ferredoxin 420-2 (oxidized) + L-Glutamate + GTP -> Coenzyme ferredoxin 420-3 + GDP + H+ + Phosphate  (cytosol)

13. GF4GL 3 (GF4GL_3)
   Coenzyme ferredoxin 420-3 + L-Glutamate + GTP -> Coenzyme ferredoxin 420-4 + GDP + H+ + Phosphate  (cytosol)

14. GF4GL 4 (GF4GL_4)
   Coenzyme ferredoxin 420-4 + L-Glutamate + GTP -> Coenzyme ferredoxin 420-5 + GDP + H+ + Phosphate  (cytosol)

15. GF4GL 5 (GF4GL_5)
   Coenzyme ferredoxin 420-5 + L-Glutamate + GTP -> Coenzyme ferredoxin 420-6 + GDP + H+ + Phosphate  (cytosol)

16. GF4GL 6 (GF4GL_6)
   Coenzyme ferredoxin 420-6 + L-Glutamate + GTP -> Coenzyme ferredoxin 420-7 + GDP + H+ + Phosphate  (cytosol)

17. IPDDI3x
   Coenzyme ferredoxin 420-2 (oxidized) + H+ + Isopentenyl diphosphate + NADH -> Dimethylallyl diphosphate + Coenzyme ferredoxin 420-2 (reduced) + NAD+  (cytosol)

18. 5HBZIDS
   Riboflavin -> 5-hydroxybenzimidazole + Unknown riboflavin degradation product  (cytosol)

19. NN5HBPRT
   5-hydroxybenzimidazole + Nicotinate D-ribonucleotide -> N1-(5-Phospho-alpha-D-ribosyl)-5-hydroxybenzimidazole + H+ + Nicotinate  (cytosol)

20. RZ5PP2
   N1-(5-Phospho-alpha-D-ribosyl)-5-hydroxybenzimidazole + H2O -> Phosphate + N1-(alpha-D-ribosyl)-5-hydroxybenzimidazole  (cytosol)

21. ADOCBLS2
   Adenosine-GDP-cobinamide + N1-(alpha-D-ribosyl)-5-hydroxybenzimidazole -> Adenosylcobalamin-HBI + GMP + H+  (cytosol)

22. CBLAT2
   ATP + Cob(I)alamin-HBI + H+ -> Adenosylcobalamin-HBI + Inorganic triphosphate  (cytosol)

23. CBLD
   Cob(I)alamin -> Cobinamide + Unknown degradation product of cbl1 for adocbl-HBI synthesis  (cytosol)

24. DMHDRFS
   3-(4-Hydroxyphenyl)pyruvate + 4-(1-D-Ribitylamino)-5-aminouracil + H2O + 2 NADP+ -> 7,8-didemethyl-8-hydroxy-5-deazariboflavin + 2 H+ + 2 NADPH + Ammonium + Oxalate  (cytosol)

25. MNXR85327 (ADOCBIAH), EC 3.5.1.90
   Adenosyl cobinamide + H2O -> Adenosyl-cobyric acid + 1-Aminopropan-2-ol  (cytosol)

26. APPLP
   1-Aminopropan-2-ol + ATP -> ADP + D-1-Aminopropan-2-ol O-phosphate + H+  (cytosol)

27. F430S1
   2 ATP + Dihydrosirohydrochlorin + 2 L-Glutamine + 2 H2O + Nickel -> 2 ADP + Coenzyme F390 precursor 1 + 2 L-Glutamate + 5 H+ + 2 Phosphate  (cytosol)

28. F430S2
   Coenzyme F390 precursor 1 + 2 H+ + NADH -> Coenzyme F430 precursor 2 + NAD+  (cytosol)

29. F430S3
   Coenzyme F430 precursor 2 + H+ + NADH -> Coenzyme f430 precursor 3 + NAD+  (cytosol)

30. F430S4
   Coenzyme f430 precursor 3 -> 15,17-seco-F430-17-acid  (cytosol)

31. F430S5
   H+ + 15,17-seco-F430-17-acid -> Coenzyme F430 + H2O  (cytosol)

32. TAPTPP
   H2O + Triaminopyrimidine triphosphate -> 2 5 Diamino 6 hydroxy 4 5 phosphoribosylamino pyrimidine + H+ + Diphosphate  (cytosol)

33. DROPPRx
   2 5 Diamino 6 hydroxy 4 5 phosphoribosylamino pyrimidine + H+ + NADH -> 2 5 diamino 6 ribitylamino 4 3H pyrimidinone 5 phosphate + NAD+  (cytosol)

34. MDHi2, EC 1.1.1.299, 1.1.1.37
   H+ + NADH + Oxaloacetate -> L-Malate + NAD+  (cytosol)

35. MDHy, EC 1.1.1.299, 1.1.1.82
   L-Malate + NADP+ <-> H+ + NADPH + Oxaloacetate  (cytosol)

36. SLDxi2, EC 1.1.1.310
   3-Sulfopyruvate + H+ + NADH -> NAD+ + Sl L c  (cytosol)

37. SLDy, EC 1.1.1.272
   NADP+ + Sl L c <-> 3-Sulfopyruvate + H+ + NADPH  (cytosol)